Folate Metabolism in an organism or community that the file does not name
Subsystem of bin.9.permissive (franciscozorrilla/metaGEM), a genome-scale metabolic model of an organism or community that the file does not name. It holds 4 reactions and 1 gene.
The model file names no subsystems; reactions are grouped by the subsystem or pathway that their identifiers have in BiGG, VMH, KEGG or MetaCyc, so a group may be only a fragment of its pathway.

1. Dihydrofolate reductase (DHFOR2)
   7,8-Dihydrofolate + Nicotinamide adenine dinucleotide phosphate <-> Nicotinamide adenine dinucleotide phosphate - reduced + Folate  (cytosol)

2. Formate-tetrahydrofolate ligase (FTHFLi), EC 6.3.4.3
   ATP + Formate + 5,6,7,8-Tetrahydrofolate -> 10-Formyltetrahydrofolate + ADP + Phosphate  (cytosol)

3. Glycolaldehyde dehydrogenase (GCALDD), EC 1.2.1.21
   Glycolaldehyde + H2O + Nicotinamide adenine dinucleotide -> Glycolate + 2 H+ + Nicotinamide adenine dinucleotide - reduced  (cytosol)

4. Glycine Cleavage System (GLYCL), EC 2.1.2.10
   Glycine + Nicotinamide adenine dinucleotide + 5,6,7,8-Tetrahydrofolate -> CO2 + 5,10-Methylenetetrahydrofolate + Nicotinamide adenine dinucleotide - reduced + Ammonium  (cytosol)
   Genes: NODE_85_length_3801_cov_2_336092